Reactions with no subsystem in Shewanella oneidensis (part 3 of 3)
Subsystem of Shewanella oneidensis MR-1 (ModelSEED/ProjectNotebooks), a genome-scale metabolic model of Shewanella oneidensis. It holds 373 reactions and 233 genes.

246. Lysophospholipase L1 (2-acylglycerophosphoethanolamine, n-C16:0) (periplasm), EC 3.1.1.5
   H2O + 1-Acyl-sn-glycero-3-phosphoethanolamine hexadecanoyl <-> H+ + Glycerophosphoethanolamine + Palmitate  (cytosol)
   Genes: peg_4301

247. Lysophospholipase L2 (2-acylglycerophosphoethanolamine, n-C18:0), EC 3.1.1.5
   H2O + 2-Acyl-sn-glycero-3-phosphoethanolamine (n-C18:0) <-> H+ + Glycerophosphoethanolamine + ocdca  (cytosol)
   Genes: peg_4301

248. Lysophospholipase L2 (2-acylglycerophosphoethanolamine, n-C16:1), EC 3.1.1.5
   2-Acyl-sn-glycero-3-phosphoethanolamine hexadec-9-enoyl + H2O <-> hexadecenoate + H+ + Glycerophosphoethanolamine  (cytosol)
   Genes: peg_4301

249. Lysophospholipase L2 (2-acylglycerophosphoethanolamine, n-C18:1), EC 3.1.1.5
   H2O + 2-Acyl-sn-glycero-3-phosphoethanolamine octadec-11-enoyl <-> octadecenoate + H+ + Glycerophosphoethanolamine  (cytosol)
   Genes: peg_4301

250. Lysophospholipase L1 (2-acylglycerophosphoethanolamine, n-C14:1) (periplasm), EC 3.1.1.5
   H2O + 1-Acyl-sn-glycero-3-phosphoethanolamine tetradec-7-enoyl <-> tetradecenoate + H+ + Glycerophosphoethanolamine  (cytosol)
   Genes: peg_4301

251. Lysophospholipase L1 (2-acylglycerophosphoethanolamine, n-C14:0) (periplasm), EC 3.1.1.5
   1-Acyl-sn-glycero-3-phosphoethanolamine tetradecanoyl + H2O <-> H+ + Glycerophosphoethanolamine + Myristic acid  (cytosol)
   Genes: peg_4301

252. Lysophospholipase L1 (2-acylglycerophosphoethanolamine, n-C16:1) (periplasm), EC 3.1.1.5
   1-Acyl-sn-glycero-3-phosphoethanolamine hexadec-9-enoyl + H2O <-> hexadecenoate + H+ + Glycerophosphoethanolamine  (cytosol)
   Genes: peg_4301

253. Lysophospholipase L1 (2-acylglycerophosphoethanolamine, n-C12:0) (periplasm), EC 3.1.1.5
   1-Acyl-sn-glycero-3-phosphoethanolamine dodecanoyl + H2O <-> ddca + H+ + Glycerophosphoethanolamine  (cytosol)
   Genes: peg_4301

254. Lysophospholipase L1 (2-acylglycerophosphoethanolamine, n-C18:1) (periplasm), EC 3.1.1.5
   H2O + L-2-Lysophosphatidylethanolamine <-> octadecenoate + H+ + Glycerophosphoethanolamine  (cytosol)
   Genes: peg_4301

255. fatty-acid--CoA ligase (octadecenoate)
   octadecenoate + CoA + H+ + ATP -> PPi + AMP + Octadecenoyl-CoA  (cytosol)
   Genes: peg_333 or peg_3332 or peg_75 or peg_1800 or peg_2337

256. Lysophospholipase L2 (2-acylglycerophosphoglycerol, n-C18:1), EC 3.1.1.5
   H2O + 2-Acyl-sn-glycero-3-phosphoglycerol octadec-11-enoyl <-> octadecenoate + H+ + Glycerophosphoglycerol  (cytosol)
   Genes: peg_4301

257. Lysophospholipase L1 (2-acylglycerophosphoglycerol, n-C18:0) (periplasm)
   1-Acyl-sn-glycero-3-phosphoglycerol octadecanoyl + H2O <-> ocdca_C18H35O2 + H+ + Glycerophosphoglycerol  (cytosol)
   Genes: peg_4301

258. Lysophospholipase L2 (2-acylglycerophosphoglycerol, n-C18:0), EC 3.1.1.5
   H2O + 2-Acyl-sn-glycero-3-phosphoglycerol octadecanoyl <-> H+ + Glycerophosphoglycerol + ocdca  (cytosol)
   Genes: peg_4301

259. Lysophospholipase L1 (2-acylglycerophosphoglycerol, n-C18:0) (periplasm), EC 3.1.1.5
   1-Acyl-sn-glycero-3-phosphoglycerol octadecanoyl + H2O <-> H+ + Glycerophosphoglycerol + ocdca  (cytosol)
   Genes: peg_4301

260. Lysophospholipase L2 (2-acylglycerophosphoglycerol, n-C16:1), EC 3.1.1.5
   H2O + 2-Acyl-sn-glycero-3-phosphoglycerol hexadec-9-enoyl <-> hexadecenoate + H+ + Glycerophosphoglycerol  (cytosol)
   Genes: peg_4301

261. Lysophospholipase L2 (2-acylglycerophosphoglycerol, n-C12:0), EC 3.1.1.5
   2-Acyl-sn-glycero-3-phosphoglycerol dodecanoyl + H2O <-> ddca + H+ + Glycerophosphoglycerol  (cytosol)
   Genes: peg_4301

262. Lysophospholipase L1 (2-acylglycerophosphoglycerol, n-C12:0) (periplasm), EC 3.1.1.5
   H2O + 1-Acyl-sn-glycero-3-phosphoglycerol dodecanoyl <-> ddca + H+ + Glycerophosphoglycerol  (cytosol)
   Genes: peg_4301

263. Lysophospholipase L2 (2-acylglycerophosphoglycerol, n-C14:1), EC 3.1.1.5
   H2O + 2-Acyl-sn-glycero-3-phosphoglycerol tetradec-7-enoyl <-> tetradecenoate + H+ + Glycerophosphoglycerol  (cytosol)
   Genes: peg_4301

264. Lysophospholipase L2 (2-acylglycerophosphoglycerol, n-C14:0), EC 3.1.1.5
   2-Acyl-sn-glycero-3-phosphoglycerol tetradecanoyl + H2O <-> H+ + Glycerophosphoglycerol + Myristic acid  (cytosol)
   Genes: peg_4301

265. Lysophospholipase L1 (2-acylglycerophosphoglycerol, n-C18:1) (periplasm), EC 3.1.1.5
   1-Acyl-sn-glycero-3-phosphoglycerol octadec-11-enoyl + H2O <-> octadecenoate + H+ + Glycerophosphoglycerol  (cytosol)
   Genes: peg_4301

266. Lysophospholipase L1 (2-acylglycerophosphoglycerol, n-C14:1) (periplasm), EC 3.1.1.5
   1-Acyl-sn-glycero-3-phosphoglycerol tetradec-7-enoyl + H2O <-> tetradecenoate + H+ + Glycerophosphoglycerol  (cytosol)
   Genes: peg_4301

267. Lysophospholipase L1 (2-acylglycerophosphoglycerol, n-C14:0) (periplasm), EC 3.1.1.5
   1-Acyl-sn-glycero-3-phosphoglycerol tetradecanoyl + H2O <-> H+ + Glycerophosphoglycerol + Myristic acid  (cytosol)
   Genes: peg_4301

268. Lysophospholipase L1 (2-acylglycerophosphoglycerol, n-C16:1) (periplasm), EC 3.1.1.5
   1-Acyl-sn-glycero-3-phosphoglycerol hexadec-9-enoyl + H2O <-> hexadecenoate + H+ + Glycerophosphoglycerol  (cytosol)
   Genes: peg_4301

269. fatty-acid--CoA ligase (hexadecenoate), peroxisomal
   hexadecenoate + CoA + H+ + ATP -> PPi + AMP + Hexadecenoyl-CoA  (cytosol)
   Genes: peg_333 or peg_3332 or peg_75 or peg_1800 or peg_2337

270. rxn00574
   2 H+ + Nitrate -> H2O + Nitrite  (cytosol)
   Genes: none (spontaneous)

271. Lysophospholipase L1 (2-acylglycerophosphoethanolamine, n-C18:0) (periplasm)
   H+ + H2O + L-2-Lysophosphatidylethanolamine -> ocdca_C18H35O2 + Glycerophosphoethanolamine  (cytosol)
   Genes: peg_4301

272. succinate dehyrdogenase
   Ubiquinone-8 + FADH2 -> FAD + Ubiquinol-8  (cytosol)
   Genes: peg_374 or peg_375 or peg_1760 or peg_1759 or peg_1758 or peg_1757

273. guanylate kinase (GMP:dATP)
   GMP + dATP <-> dADP + GDP  (cytosol)
   Genes: peg_339

274. 3-Hydroxy-2-methylpropanoate:NAD+ oxidoreductase, EC 1.1.1.31
   NAD + 3-Hydroxyisobutyrate <-> 3-Oxo-2-methylpropanoate + H+ + NADH  (cytosol)
   Genes: peg_21 or peg_1547 or peg_2805

275. 2-Methyl-3-oxopropanoate:NAD+ oxidoreductase (CoA-propanoylating), EC 1.2.1.27
   3-Oxo-2-methylpropanoate + NAD + CoA <-> CO2 + Propionyl-CoA + NADH  (cytosol)
   Genes: peg_1543

276. Dihydrolipoamide:NAD+ oxidoreductase, EC 1.8.1.4
   Dihydrolipoamide + NAD <-> Lipoamide + H+ + NADH  (cytosol)
   Genes: peg_402

277. TECA4S
   30 UDP-glucose + H2O + 30 UDP-N-acetyl-D-galactosamine <-> tcam + 30 UDP + 30 UMP  (cytosol)
   Genes: INITIAL

278. CDP-glycerol:poly(glycerophosphate) glycerophosphotransferase, EC 2.7.8.12
   N-Acetyl-beta-D-mannosaminyl-1,4-N-acetyl-D- glucosaminyldiphosphoundecaprenol + 45 CDPglycerol <-> 45 CMP + Prenol-45n teichoic acid  (cytosol)
   Genes: INITIAL

279. Poly(glycerol-phosphate) alpha-glucosyltransferase, EC 2.4.1.52
   45 UDP-glucose + Prenol-45n teichoic acid <-> Prenol-45n teichoic acid-glucose substituted + 45 UDP  (cytosol)
   Genes: INITIAL

280. D-alanine-poly(phosphoribitol) ligase, EC 6.1.1.13
   45 ATP + 45 D-Alanine + Prenol-45n teichoic acid -> Prenol-45n teichoic acid-alanine substituted + 45 PPi + 45 AMP  (cytosol)
   Genes: INITIAL

281. PPTT, EC 2.5.1.-, 2.5.1.33
   pendp + Isopentenyldiphosphate -> PPi + all-trans-Hexaprenyl diphosphate  (cytosol)
   Genes: peg_3324 or peg_1414

282. trans-hexaprenyltranstransferase, EC 2.5.1.-, 2.5.1.30
   Isopentenyldiphosphate + all-trans-Hexaprenyl diphosphate -> PPi + all-trans-Heptaprenyl diphosphate  (cytosol)
   Genes: peg_3324 or peg_1414

283. rxn12008, EC 2.5.1.-
   Isopentenyldiphosphate + all-trans-Heptaprenyl diphosphate -> PPi + Farnesylfarnesylgeraniol  (cytosol)
   Genes: peg_3324 or peg_1414

284. Adenosine 3',5'-bisphosphate 3'(2')-phosphohydrolase, EC 3.1.3.7
   Adenosine 3-5-bisphosphate + H2O -> AMP + Phosphate + H+  (cytosol)
   Genes: peg_179 or peg_1522

285. Undecaprenyl-diphospho-N-acetylmuramoyl-(N-acetylglucosamine)-, EC 6.3.1.2
   Undecaprenyl-diphospho-N-acetylmuramoyl-(N-acetylglucosamine)-L-alanyl-D-glutamyl-L-lysyl-D-alanyl-D-alanine + NH3 + ATP -> Undecaprenyl-diphospho-N-acetylmuramoyl-(N-acetylglucosamine)-L-alanyl-D-glutaminyl-L-lysyl-D-alanyl-D-alanine + ADP + Phosphate + H+  (cytosol)
   Genes: peg_4004

286. Undecaprenyl-diphospho-N-acetylmuramoyl-(N-acetylglucosamine)-, EC 6.3.1.2
   Undecaprenyl-diphospho-N-acetylmuramoyl--N-acetylglucosamine-L-ala-D-glu-meso-2-6-diaminopimeloyl-D-ala-D-ala + NH3 + ATP -> ADP + Phosphate + H+ + Undecaprenyl-diphospho-N-acetylmuramoyl-(N-acetylglucosamine)-L-alanyl-D-glutaminyl-meso-2,6-diaminopimeloyl-D-alanyl-D-alanine  (cytosol)
   Genes: peg_4004

287. LPS heptose kinase I (LPS core synthesis)
   heptosyl-heptosyl-kdo2-lipidA + ATP <-> ADP + phospho-heptosyl-heptosyl-kdo2-lipidA  (cytosol)
   Genes: GAP

288. heptosyltransferase III (LPS core synthesis)
   phospho-heptosyl-heptosyl-kdo2-lipidA + ADP-L-glycero-D-manno-heptose <-> heptosyl-phospho-heptosyl-heptosyl-kdo2-lipidA + ADP  (cytosol)
   Genes: GAP

289. LPS heptose kinase II (LPS core synthesis)
   heptosyl-phospho-heptosyl-heptosyl-kdo2-lipidA + ATP <-> ADP + phospho-heptosyl-phospho-heptosyl-heptosyl-kdo2-lipidA  (cytosol)
   Genes: GAP

290. 3-deoxy-D-manno-octulosonic acid transferase III (LPS core biosynthesis)
   CMP-KDO + phospho-heptosyl-phospho-heptosyl-heptosyl-kdo2-lipidA <-> kdo-phospho-heptosyl-phospho-heptosyl-heptosyl-kdo2-lipidA + CMP  (cytosol)
   Genes: GAP

291. rhamnosyltransferase I (LPS core biosynthesis)
   kdo-phospho-heptosyl-phospho-heptosyl-heptosyl-kdo2-lipidA + dTDP-rhamnose <-> inner core oligosaccharide lipid A + dTDP  (cytosol)
   Genes: GAP

292. NAD kinase (dTTP), EC 2.7.1.23
   NAD + TTP <-> NADP + dTDP  (cytosol)
   Genes: peg_1411

293. glucosyltransferase I (LPS core synthesis)
   UDP-glucose + inner core oligosaccharide lipid A <-> glucosyl-inner core oligosaccharide lipid A + UDP  (cytosol)
   Genes: GAP

294. galactosyltransferase I (LPS core synthesis)
   glucosyl-inner core oligosaccharide lipid A + UDP-glucose <-> galactosyl-glucosyl-inner core oligosaccharide lipid A + UDP  (cytosol)
   Genes: GAP

295. glucosyltransferase II (LPS core synthesis)
   UDP-glucose + galactosyl-glucosyl-inner core oligosaccharide lipid A <-> glucosyl-galactosyl-glucosyl-inner core oligosaccharide lipid A + UDP  (cytosol)
   Genes: GAP

296. glucosyltransferase III (LPS core synthesis)
   glucosyl-galactosyl-glucosyl-inner core oligosaccharide lipid A + UDP-glucose <-> glucosyl-glucosyl-galactosyl-glucosyl-inner core oligosaccharide lipid A + UDP  (cytosol)
   Genes: GAP

297. heptosyltransferase IV (LPS core synthesis)
   glucosyl-glucosyl-galactosyl-glucosyl-inner core oligosaccharide lipid A + ADP-L-glycero-D-manno-heptose <-> ADP + core oligosaccharide lipid A  (cytosol)
   Genes: GAP

298. NADPH:protein-disulfide oxidoreductase, EC 1.8.1.8
   NADP + Protein dithiol <-> Protein disulfide + NADPH + H+  (cytosol)
   Genes: peg_651

299. 3-Oxooctodecanoyl-ACP:malonyl-[acyl-carrier-protein] C-acyltransferase (decarboxylating), EC 2.3.1.0
   hexadecanoyl-acp + H+ + Malonyl-acyl-carrierprotein- -> CO2 + 3-Oxooctodecanoyl-ACP + ACP  (cytosol)
   Genes: peg_2523 and peg_2527

300. 3-Hydroxyoctodecanoyl-ACP:NADP+ oxidoreductase, EC 1.1.1.0
   NADPH + H+ + 3-Oxooctodecanoyl-ACP <-> 3-Hydroxyoctodecanoyl-ACP + NADP  (cytosol)
   Genes: peg_2525

301. trans-Octodec-2-enoyl-ACP hydro-lyase, EC 4.2.1.0
   3-Hydroxyoctodecanoyl-ACP <-> H2O + trans-Octodec-2-enoyl-ACP  (cytosol)
   Genes: peg_1507

302. Octodecanoyl-ACP:NADP+ oxidoreductase (A-specific), EC 1.3.1.0
   NADPH + H+ + trans-Octodec-2-enoyl-ACP -> Octodecanoyl-ACP + NADP  (cytosol)
   Genes: GAP

303. rxn04133
   5-Hydroxyisourate + H2O -> CO2 + (S)(+)-Allantoin_C4H6N4O3  (cytosol)
   Genes: none (spontaneous)

304. rxn04132
   5-Hydroxyisourate + H2O -> CO2 + (R)-Allantoin  (cytosol)
   Genes: none (spontaneous)

305. NCAIR synthetase and NCAIR mutase
   AIR + H2CO3 + ATP -> 5'-Phosphoribosyl-4-carboxy-5-aminoimidazole + ADP + Phosphate + H+  (cytosol)
   Genes: peg_3242 and peg_3243

306. 2-Acetolactate methylmutase, EC 5.4.99.3
   ALCTT <-> 2-Oxo-3-hydroxyisovalerate  (cytosol)
   Genes: peg_3948

307. 8-methyl-nonanoyl-ACP:malonyl-[acyl-carrier-protein] C-acyltransferase (decarboxylating), EC 2.3.1.0
   H+ + 8-methyl-nonanoyl-ACP + Malonyl-acyl-carrierprotein- -> CO2 + 10-methyl-3-oxo-undecanoyl-ACP + ACP  (cytosol)
   Genes: peg_2523 and peg_2527

308. 10-methyl-3-oxo-undecanoyl-ACP:NADP+ oxidoreductase, EC 1.1.1.0
   NADPH + H+ + 10-methyl-3-oxo-undecanoyl-ACP <-> NADP + 10-methyl-3-hydroxy-undecanoyl-ACP  (cytosol)
   Genes: peg_2525

309. 10-methyl-3-hydroxy-undecanoyl-ACP hydro-lyase, EC 4.2.1.0
   10-methyl-3-hydroxy-undecanoyl-ACP <-> H2O + 10-methyl-trans-undec-2-enoyl-ACP  (cytosol)
   Genes: peg_1507

310. 12-methyl-tridecanoyl-ACP:malonyl-[acyl-carrier-protein] C-acyltransferase (decarboxylating), EC 2.3.1.0
   12-methyl-tridecanoyl-ACP + H+ + Malonyl-acyl-carrierprotein- -> CO2 + ACP + 14-methyl-3-oxo-pentadecanoyl-ACP  (cytosol)
   Genes: peg_2523 and peg_2527

311. 14-methyl-3-oxo-pentadecanoyl-ACP:NADP+ oxidoreductase, EC 1.1.1.0
   NADPH + H+ + 14-methyl-3-oxo-pentadecanoyl-ACP <-> NADP + 14-methyl-3-hydroxy-pentadecanoyl-ACP  (cytosol)
   Genes: peg_2525

312. 14-methyl-3-hydroxy-pentadecanoyl-ACP hydro-lyase, EC 4.2.1.0
   14-methyl-3-hydroxy-pentadecanoyl-ACP <-> 14-methyl-trans-pentadec-2-enoyl-ACP + H2O  (cytosol)
   Genes: peg_1507

313. 10-methyl-undecanoyl-ACP:malonyl-[acyl-carrier-protein] C-acyltransferase (decarboxylating), EC 2.3.1.0
   H+ + 10-methyl-undecanoyl-ACP + Malonyl-acyl-carrierprotein- -> 12-methyl-3-oxo-tridecanoyl-ACP + CO2 + ACP  (cytosol)
   Genes: peg_2523 and peg_2527

314. 12-methyl-3-oxo-tridecanoyl-ACP:NADP+ oxidoreductase, EC 1.1.1.0
   12-methyl-3-oxo-tridecanoyl-ACP + NADPH + H+ <-> 12-methyl-3-hydroxy-tridecanoyl-ACP + NADP  (cytosol)
   Genes: peg_2525

315. 12-methyl-3-hydroxy-tridecanoyl-ACP hydro-lyase, EC 4.2.1.0
   12-methyl-3-hydroxy-tridecanoyl-ACP <-> H2O + 12-methyl-trans-tridec-2-enoyl-ACP  (cytosol)
   Genes: peg_1507

316. 6-methyl-heptanoyl-ACP:malonyl-[acyl-carrier-protein] C-acyltransferase (decarboxylating), EC 2.3.1.0
   6-methyl-heptanoyl-ACP + H+ + Malonyl-acyl-carrierprotein- -> CO2 + 8-methyl-3-oxo-nonanoyl-ACP + ACP  (cytosol)
   Genes: peg_2523 and peg_2527

317. 8-methyl-3-oxo-nonanoyl-ACP:NADP+ oxidoreductase, EC 1.1.1.0
   NADPH + H+ + 8-methyl-3-oxo-nonanoyl-ACP <-> 8-methyl-3-hydroxy-nonanoyl-ACP + NADP  (cytosol)
   Genes: peg_2525

318. 8-methyl-3-hydroxy-nonanoyl-ACP hydro-lyase, EC 4.2.1.0
   8-methyl-3-hydroxy-nonanoyl-ACP <-> 8-methyl-trans-non-2-enoyl-ACP + H2O  (cytosol)
   Genes: peg_1507

319. 4-methyl-pentanoyl-ACP:malonyl-[acyl-carrier-protein] C-acyltransferase (decarboxylating), EC 2.3.1.0
   H+ + 4-methyl-pentanoyl-ACP + Malonyl-acyl-carrierprotein- -> CO2 + 6-methyl-3-oxo-heptanoyl-ACP + ACP  (cytosol)
   Genes: peg_2523 and peg_2527

320. 6-methyl-3-oxo-heptanoyl-ACP:NADP+ oxidoreductase, EC 1.1.1.0
   NADPH + 6-methyl-3-oxo-heptanoyl-ACP + H+ <-> NADP + 6-methyl-3-hydroxy-heptanoyl-ACP  (cytosol)
   Genes: peg_2525

321. 6-methyl-3-hydroxy-heptanoyl-ACP hydro-lyase, EC 4.2.1.0
   6-methyl-3-hydroxy-heptanoyl-ACP <-> H2O + 6-methyl-trans-hept-2-enoyl-ACP  (cytosol)
   Genes: peg_1507

322. 2-Methylpropanoyl-CoA:oxygen 2,3-oxidoreductase, EC 1.3.99.2
   2 Isobutyryl-CoA + O2 -> 2 H2O + 2 Methacrylyl-CoA  (cytosol)
   Genes: peg_2297 or peg_2259

323. MECDPDH
   2-C-methyl-D-erythritol2-4-cyclodiphosphate + H+ + NADH -> NAD + H2O + 1-Hydroxy-2-methyl-2-butenyl 4-diphosphate  (cytosol)
   Genes: peg_3021

324. DNA synthesis
   0.884 dATP + 0.6692 dGTP + 0.8807 TTP + 0.6684 dCTP <-> 3.1023 PPi + DNA  (cytosol)
   Genes: peg_1088 or peg_11 or peg_9 or peg_2038 or peg_2367 or peg_8 or peg_1189 or peg_2740 or peg_3541 or peg_438 or peg_2183 or peg_3539 or peg_2458 or peg_1511 or peg_2629 or peg_2739 or peg_3656 or peg_2627 or peg_3735 or peg_1834

325. mRNA synthesis
   0.9496 GTP + 0.5853 CTP + 0.6331 UTP + 0.7706 ATP <-> 2.9386 PPi + mRNA  (cytosol)
   Genes: peg_1251 and peg_1262 and peg_6 and peg_4111 and peg_240 and peg_1188 and peg_1199 and peg_2387 and peg_1118 and peg_208 and peg_209

326. FACOAL140(ISO), EC 6.2.1.3
   fa1 + CoA + H+ + ATP -> PPi + AMP + fa1coa  (cytosol)
   Genes: peg_333 or peg_3332 or peg_75 or peg_1800 or peg_2337

327. FACOAL150(anteiso), EC 6.2.1.3
   CoA + H+ + fa4 + ATP -> PPi + AMP + fa4coa  (cytosol)
   Genes: peg_333 or peg_3332 or peg_75 or peg_1800 or peg_2337

328. FACOAL150(ISO), EC 6.2.1.3
   CoA + fa3 + H+ + ATP -> PPi + AMP + fa3coa  (cytosol)
   Genes: peg_333 or peg_3332 or peg_75 or peg_1800 or peg_2337

329. FACOAL160(ISO), EC 6.2.1.3
   fa6 + CoA + H+ + ATP -> fa6coa + PPi + AMP  (cytosol)
   Genes: peg_333 or peg_3332 or peg_75 or peg_1800 or peg_2337

330. FACOAL170(anteiso), EC 6.2.1.3
   CoA + H+ + fa12 + ATP -> PPi + AMP + fa12coa  (cytosol)
   Genes: peg_333 or peg_3332 or peg_75 or peg_1800 or peg_2337

331. FACOAL170(ISO), EC 6.2.1.3
   fa11 + CoA + H+ + ATP -> fa11coa + PPi + AMP  (cytosol)
   Genes: peg_333 or peg_3332 or peg_75 or peg_1800 or peg_2337

332. Sulfate adenyltransferase
   GTP + Sulfate + H2O + ATP <-> PPi + GDP + Phosphate + APS  (cytosol)
   Genes: peg_3388 and peg_3387

333. APSPTi, EC 1.8.4.10
   trdrd + APS -> AMP + Sulfite + trdox  (cytosol)
   Genes: peg_3395

334. acyl-CoA dehydrogenase (tetradecanoyl-CoA)
   H+ + NADH + (2E)-Tetradecenoyl-CoA -> NAD + Myristoyl-CoA  (cytosol)
   Genes: peg_2297 or peg_2259

335. acyl-CoA dehydrogenase (dodecanoyl-CoA)
   H+ + NADH + (2E)-Dodecenoyl-CoA -> NAD + Lauroyl-CoA  (cytosol)
   Genes: peg_2297 or peg_2259

336. acyl-CoA dehydrogenase (decanoyl-CoA)
   (2E)-Decenoyl-CoA + H+ + NADH -> NAD + Decanoyl-CoA  (cytosol)
   Genes: peg_2297 or peg_2259

337. acyl-CoA dehydrogenase (octanoyl-CoA)
   H+ + NADH + (2E)-Octenoyl-CoA -> NAD + Octanoyl-CoA  (cytosol)
   Genes: peg_2297 or peg_2259

338. aminopeptidase
   gly-pro-L + H2O -> L-Proline + H+ + Glycine  (cytosol)
   Genes: peg_1495 or peg_1036 or peg_2356 or peg_816 or peg_1271 or peg_1925 or peg_895 or peg_985

339. Ferrocytochrome-c:oxygen oxidoreductase, EC 1.7.2.1, 1.9.3.1
   O2 + 4 Cytochrome c2+ + 4 H+ <-> 4 Cytochrome c3+ + 2 H2O  (cytosol)
   Genes: peg_2141 or peg_4179 or peg_2139 or peg_2138 or peg_2140 or peg_4180 or peg_4182

340. Acetyl-CoA:maltose O-acetyltransferase, EC 2.3.1.79
   Maltose + Acetyl-CoA -> CoA + Acetyl-maltose  (cytosol)
   Genes: peg_1790

341. acyl-CoA dehydrogenase (hexadecanoyl-CoA)
   H+ + NADH + (2E)-Hexadecenoyl-CoA -> NAD + Palmitoyl-CoA  (cytosol)
   Genes: peg_2297 or peg_2259

342. aldehyde dehydrogenase (glyoxylate, NAD)
   NAD + Glyoxalate + H2O <-> Oxalate + 2 H+ + NADH  (cytosol)
   Genes: peg_4068 or peg_3350

343. O-Succinylbenzoyl-CoA 1,4-dihydroxy-2-naphthoate-lyase, EC 4.1.3.36
   Succinylbenzoyl-CoA -> CoA + 1-4-Dihydroxy-2-naphthoate  (cytosol)
   Genes: peg_4305

344. hydrogen peroxide reductase (thioredoxin), EC 1.11.1.-
   trdrd + H2O2 -> trdox + 2 H2O  (cytosol)
   Genes: peg_382 or peg_446 or peg_425

345. 3-Phospho-D-glyceroyl phosphate phosphohydrolase, EC 3.6.1.7
   1,3-Bisphospho-D-glycerate + H2O -> Phosphate + 2 H+ + 3-Phosphoglycerate  (cytosol)
   Genes: peg_2044

346. adenylate kinase (Inorganic triphosphate)
   Triphosphate + AMP + H+ <-> ADP + PPi  (cytosol)
   Genes: peg_1839

347. anteisoheptadecanoyl-UDP-glucosyltransferase (monoglucosyl)
   UDP-glucose + 1,2-Dianteisoheptadecanoyl-sn-glycerol <-> UDP + Monoglucosyl-1,2 dianteisoheptadecanoylglycerol  (cytosol)
   Genes: INITIAL

348. anteisoheptadecanoyl-UDP-glucosyltransferase (diglucosyl)
   UDP-glucose + Monoglucosyl-1,2 dianteisoheptadecanoylglycerol <-> UDP + Diglucosyl-1,2 dianteisoheptadecanoylglycerol  (cytosol)
   Genes: INITIAL

349. anteisoheptadecanoyl-lipoteichoic acid synthesis (n=24), linked, unsubstituted, EC 2.7.8.12
   Diglucosyl-1,2 dianteisoheptadecanoylglycerol + 24 CDPglycerol <-> 24 CMP + Anteisoheptadecanoyllipoteichoic acid (n=24), linked, unsubstituted  (cytosol)
   Genes: INITIAL

350. anteisoheptadecanoyl-lipoteichoic acid synthesis (n=24), linked, N-acetylglucosamine substituted, EC 2.7.8.-
   24 UDP-N-acetylglucosamine + Anteisoheptadecanoyllipoteichoic acid (n=24), linked, unsubstituted <-> Anteisoheptadecanoyllipoteichoic acid (n=24), linked, N-acetyl-D-glucosamine + 24 UDP  (cytosol)
   Genes: INITIAL

351. anteisoheptadecanoyl-lipoteichoic acid synthesis (n=24), linked, glucose substituted, EC 2.4.1.52
   24 UDP-glucose + Anteisoheptadecanoyllipoteichoic acid (n=24), linked, unsubstituted <-> 24 UDP + Anteisoheptadecanoyllipoteichoic acid (n=24), linked, glucose substituted  (cytosol)
   Genes: INITIAL

352. anteisoheptadecanoyl-lipoteichoic acid synthesis (n=24), unlinked, D-alanine substituted
   Anteisoheptadecanoyllipoteichoic acid (n=24), linked, unsubstituted + 24 ATP + 24 D-Alanine -> Anteisoheptadecanoyllipoteichoic acid (n=24), linked, D-alanine substituted + 24 PPi + 24 AMP  (cytosol)
   Genes: INITIAL

353. isoheptadecanoyl-UDP-glucosyltransferase (monoglucosyl)
   UDP-glucose + 1,2-Diisoheptadecanoyl-sn-glycerol <-> UDP + Monoglucosyl-1,2 diisoheptadecanoylglycerol  (cytosol)
   Genes: INITIAL

354. isoheptadecanoyl-UDP-glucosyltransferase (diglucosyl)
   UDP-glucose + Monoglucosyl-1,2 diisoheptadecanoylglycerol <-> Diglucosyl-1,2 diisoheptadecanoylglycerol + UDP  (cytosol)
   Genes: INITIAL

355. isoheptadecanoyl-lipoteichoic acid synthesis (n=24), linked, unsubstituted, EC 2.7.8.12
   Diglucosyl-1,2 diisoheptadecanoylglycerol + 24 CDPglycerol <-> 24 CMP + Isoheptadecanoyllipoteichoic acid (n=24), linked, unsubstituted  (cytosol)
   Genes: INITIAL

356. isoheptadecanoyl-lipoteichoic acid synthesis (n=24), linked, N-acetylglucosamine substituted, EC 2.7.8.-
   24 UDP-N-acetylglucosamine + Isoheptadecanoyllipoteichoic acid (n=24), linked, unsubstituted <-> Isoheptadecanoyllipoteichoic acid (n=24), linked, N-acetyl-D-glucosamine + 24 UDP  (cytosol)
   Genes: INITIAL

357. isoheptadecanoyl-lipoteichoic acid synthesis (n=24), unlinked, D-alanine substituted
   Isoheptadecanoyllipoteichoic acid (n=24), linked, unsubstituted + 24 ATP + 24 D-Alanine -> 24 PPi + 24 AMP + Isoheptadecanoyllipoteichoic acid (n=24), linked, D-alanine substituted  (cytosol)
   Genes: INITIAL

358. isoheptadecanoyl-lipoteichoic acid synthesis (n=24), linked, glucose substituted, EC 2.4.1.52
   24 UDP-glucose + Isoheptadecanoyllipoteichoic acid (n=24), linked, unsubstituted <-> Isoheptadecanoyllipoteichoic acid (n=24), linked, glucose substituted + 24 UDP  (cytosol)
   Genes: INITIAL

359. stearoyl-UDP-glucosyltransferase (monoglucosyl)
   1,2-Diacyl-sn-glycerol dioctadecanoyl + UDP-glucose <-> UDP + Monoglucosyl-1,2 distearoylglycerol  (cytosol)
   Genes: INITIAL

360. stearoyl-UDP-glucosyltransferase (diglucosyl)
   UDP-glucose + Monoglucosyl-1,2 distearoylglycerol <-> UDP + Diglucosyl-1,2 distearoylglycerol  (cytosol)
   Genes: INITIAL

361. stearoyl-lipoteichoic acid synthesis (n=24), linked, unsubstituted, EC 2.7.8.12
   Diglucosyl-1,2 distearoylglycerol + 24 CDPglycerol <-> Stearoyllipoteichoic acid (n=24), linked, unsubstituted + 24 CMP  (cytosol)
   Genes: INITIAL

362. stearoyl-lipoteichoic acid synthesis (n=24), unlinked, D-alanine substituted
   Stearoyllipoteichoic acid (n=24), linked, unsubstituted + 24 ATP + 24 D-Alanine -> Stearoyllipoteichoic acid (n=24), linked, D-alanine substituted + 24 PPi + 24 AMP  (cytosol)
   Genes: INITIAL

363. stearoyl-lipoteichoic acid synthesis (n=24), linked, glucose substituted, EC 2.4.1.52
   24 UDP-glucose + Stearoyllipoteichoic acid (n=24), linked, unsubstituted <-> 24 UDP + Stearoyllipoteichoic acid (n=24), linked, glucose substituted  (cytosol)
   Genes: INITIAL

364. stearoyl-lipoteichoic acid synthesis (n=24), linked, N-acetylglucosamine substituted, EC 2.7.8.-
   Stearoyllipoteichoic acid (n=24), linked, unsubstituted + 24 UDP-N-acetylglucosamine <-> 24 UDP + Stearoyllipoteichoic acid (n=24), linked, N-acetyl-D-glucosamine  (cytosol)
   Genes: INITIAL

365. Ferredoxin:NADP+ oxidoreductase, EC 1.18.1.2
   NADP + Reducedferredoxin + H+ <-> NADPH + Oxidizedferredoxin  (cytosol)
   Genes: peg_696

366. 2-octaprenyl-6-methoxyphenol hydroxylase
   O2 + 2-Octaprenyl-6-methoxyphenol -> H2O + 2-Octaprenyl-6-methoxy-1,4-benzoquinone  (cytosol)
   Genes: peg_725

367. (S)-2-methylbutanoyl-CoA:acceptor 2,3-oxidoreductase, EC 1.3.99.12
   2-Methylbutyryl-CoA + FAD <-> Tiglyl-CoA + FADH2  (cytosol)
   Genes: peg_1544

368. (S)-2-methylbutanoyl-CoA:oxygen 2,3-oxidoreductase, EC 1.3.99.2
   2 2-Methylbutyryl-CoA + O2 -> 2 Tiglyl-CoA + 2 H2O  (cytosol)
   Genes: peg_2297 or peg_2259

369. Lysophospholipase L1 (2-acylglycerophosphoethanolamine, n-C18:0) (periplasm), EC 3.1.1.5
   H+ + H2O + L-2-Lysophosphatidylethanolamine -> Glycerophosphoethanolamine + ocdca  (cytosol)
   Genes: peg_4301

370. cpd00155 phosphorylase
   Phosphate + Glycogen + H+ <-> glycogen(n-1) + Glucose-1-phosphate  (cytosol)
   Genes: peg_1386

371. glycogen synthase (ADPGlc), EC 2.4.1.21
   ADPglucose + glycogen(n-1) <-> ADP + Glycogen  (cytosol)
   Genes: peg_1388

372. Acetyl-CoA:carbon-dioxide ligase (ADP-forming), EC 6.4.1.2
   Carboxybiotin-carboxyl-carrier protein + Acetyl-CoA <-> Malonyl-CoA + Holo-[carboxylase]  (cytosol)
   Genes: peg_780

373. biotin-carboxyl-carrier-protein:carbon-dioxide ligase (ADP-forming), EC 6.3.4.14
   H2CO3 + ATP + Holo-[carboxylase] <-> ADP + Phosphate + H+ + Carboxybiotin-carboxyl-carrier protein  (cytosol)
   Genes: peg_198 and peg_780